Pathway: Carbon metabolism - Pyrococcus horikoshii
KEGG pathway pho01200
Organism: Pyrococcus horikoshii (Prokaryotes > Archaea > Methanobacteriota > Pyrococcus)
Projected from a reference pathway through KEGG orthologs, so not all of it need apply to this organism.
Class: Pathway map

Carbon metabolism is the most basic aspect of life. This map presents an overall view of central carbon metabolism, where the number of carbons is shown for each compound denoted by a circle, excluding a cofactor (CoA, CoM, THF, or THMPT) that is replaced by an asterisk. The map contains carbon utilization pathways of glycolysis (map00010), pentose phosphate pathway (map00030), and citrate cycle (map00020), and six known carbon fixation pathways (map00710 and map00720) as well as some pathways of methane metabolism (map00680). The six carbon fixation pathways are: (1) reductive pentose phosphate cycle (Calvin cycle) in plants and cyanobacteria that perform oxygenic photosynthesis, (2) reductive citrate cycle in photosynthetic green sulfur bacteria and some chemolithoautotrophs, (3) 3-hydroxypropionate bi-cycle in photosynthetic green nonsulfur bacteria, two variants of 4-hydroxybutyrate pathways in Crenarchaeota called (4) hydroxypropionate-hydroxybutyrate cycle and (5) dicarboxylate-hydroxybutyrate cycle, and (6) reductive acetyl-CoA pathway in methanogenic bacteria.

## Glycolysis (Embden-Meyerhof pathway), glucose => pyruvate (module M00001, complete in this genome)
1. alpha-D-Glucose => alpha-D-Glucose 6-phosphate. alpha-D-Glucose + ADP <=> alpha-D-Glucose 6-phosphate + AMP (R09085, EC 2.7.1.147). Catalysed by ADP-dependent phosphofructokinase/glucokinase: PH0589, PH1645.
2. alpha-D-Glucose 6-phosphate <=> D-Fructose 6-phosphate (R13199, EC 5.3.1.9). Catalysed by glucose-6-phosphate isomerase, archaeal: PH1956.
3. D-Fructose 6-phosphate => D-Fructose 1,6-bisphosphate. ADP + D-Fructose 6-phosphate <=> AMP + D-Fructose 1,6-bisphosphate (R05805, EC 2.7.1.146). Catalysed by ADP-dependent phosphofructokinase/glucokinase: PH0589, PH1645.
4. D-Fructose 1,6-bisphosphate <=> Glycerone phosphate + D-Glyceraldehyde 3-phosphate (R01068, EC 4.1.2.13). Catalysed by fructose 1,6-bisphosphate aldolase/phosphatase: PH0759; fructose-bisphosphate aldolase, class I: PH0082.
5. Glycerone phosphate <=> D-Glyceraldehyde 3-phosphate. D-Glyceraldehyde 3-phosphate <=> Glycerone phosphate (R01015, EC 5.3.1.1). Catalysed by triosephosphate isomerase (TIM): PH1884.
6. D-Glyceraldehyde 3-phosphate <=> 3-Phospho-D-glyceroyl phosphate. D-Glyceraldehyde 3-phosphate + Orthophosphate + NAD+ <=> 3-Phospho-D-glyceroyl phosphate + NADH + H+ (R01061, EC 1.2.1.59). Catalysed by glyceraldehyde-3-phosphate dehydrogenase (NAD(P)+) (phosphorylating): PH1830. Alternatively: D-Glyceraldehyde 3-phosphate + Orthophosphate + NADP+ <=> 3-Phospho-D-glyceroyl phosphate + NADPH + H+ (R01063, EC 1.2.1.59). Catalysed by glyceraldehyde-3-phosphate dehydrogenase (NAD(P)+) (phosphorylating): PH1830.
7. 3-Phospho-D-glyceroyl phosphate <=> 3-Phospho-D-glycerate. ATP + 3-Phospho-D-glycerate <=> ADP + 3-Phospho-D-glyceroyl phosphate (R01512, EC 2.7.2.3). Catalysed by phosphoglycerate kinase: PH1218.
  Alternative to steps 6-7: D-Glyceraldehyde 3-phosphate => 3-Phospho-D-glycerate. D-Glyceraldehyde 3-phosphate + H2O + 2 Oxidized ferredoxin <=> 3-Phospho-D-glycerate + 2 H+ + 2 Reduced ferredoxin (R07159, EC 1.2.7.6). Catalysed by glyceraldehyde-3-phosphate dehydrogenase (ferredoxin): PH0457.
8. 3-Phospho-D-glycerate <=> 2-Phospho-D-glycerate. 2-Phospho-D-glycerate <=> 3-Phospho-D-glycerate (R01518, EC 5.4.2.12). Catalysed by 2,3-bisphosphoglycerate-independent phosphoglycerate mutase: PH0037.
9. 2-Phospho-D-glycerate <=> Phosphoenolpyruvate. 2-Phospho-D-glycerate <=> Phosphoenolpyruvate + H2O (R00658, EC 4.2.1.11). Catalysed by enolase 1/2/3: PH1630, PH1942.
10. Phosphoenolpyruvate => Pyruvate. ATP + Pyruvate <=> ADP + Phosphoenolpyruvate (R00200, EC 2.7.1.40). Catalysed by pyruvate kinase: PH0570.

## Serine biosynthesis, glycerate-3P => serine (module M00020, complete in this genome)
1. 3-Phospho-D-glycerate => 3-Phosphonooxypyruvate. 3-Phospho-D-glycerate + NAD+ <=> 3-Phosphonooxypyruvate + NADH + H+ (R01513, EC 1.1.1.95). Catalysed by D-3-phosphoglycerate dehydrogenase / 2-oxoglutarate reductase: PH1387.
2. 3-Phosphonooxypyruvate => O-Phospho-L-serine. O-Phospho-L-serine + 2-Oxoglutarate <=> 3-Phosphonooxypyruvate + L-Glutamate (R04173, EC 2.6.1.52). Catalysed by phosphoserine transaminase: PH1308.
3. O-Phospho-L-serine => L-Serine. O-Phospho-L-serine + H2O <=> L-Serine + Orthophosphate (R00582, EC 3.1.3.3). Catalysed by phosphoserine phosphatase: PH1885.

## Pentose phosphate pathway, archaea, fructose-6P => ribose-5P (module M00580, complete in this genome)
1. D-Fructose 6-phosphate <=> D-arabino-Hex-3-ulose 6-phosphate. D-arabino-Hex-3-ulose 6-phosphate <=> D-Fructose 6-phosphate (R05339, EC 5.3.1.27). Catalysed by 3-hexulose-6-phosphate synthase / 6-phospho-3-hexuloisomerase: PH1938.
2. D-arabino-Hex-3-ulose 6-phosphate <=> D-Ribulose 5-phosphate. D-Ribulose 5-phosphate + Formaldehyde <=> D-arabino-Hex-3-ulose 6-phosphate (R05338, EC 4.1.2.43). Catalysed by 3-hexulose-6-phosphate synthase / 6-phospho-3-hexuloisomerase: PH1938.
3. D-Ribulose 5-phosphate <=> D-Ribose 5-phosphate. D-Ribose 5-phosphate <=> D-Ribulose 5-phosphate (R01056, EC 5.3.1.6). Catalysed by ribose 5-phosphate isomerase A: PH1375.

## Glycine cleavage system (module M00621, partly present)
1. Glycine + Lipoylprotein <=> [Protein]-S8-aminomethyldihydrolipoyllysine + CO2 (R03425, EC 1.4.4.2). Catalysed by glycine cleavage system P protein (glycine dehydrogenase) subunit 1: PH1995; glycine cleavage system P protein (glycine dehydrogenase) subunit 2: PH1994.
2. [Protein]-S8-aminomethyldihydrolipoyllysine + Tetrahydrofolate <=> Dihydrolipoylprotein + 5,10-Methylenetetrahydrofolate + Ammonia (R04125, EC 2.1.2.10). Catalysed by glycine cleavage system T protein (aminomethyltransferase): PH1146.
3. Dihydrolipoylprotein => Lipoylprotein. Reaction R03815. No gene is listed for this step.
4. From the substrate of step 2: Glycine + Tetrahydrofolate => Ammonia + 5,10-Methylenetetrahydrofolate. Glycine + Tetrahydrofolate + NAD+ <=> 5,10-Methylenetetrahydrofolate + Ammonia + CO2 + NADH + H+ (R01221, EC 1.4.1.27). Catalysed by glycine cleavage system P protein (glycine dehydrogenase) subunit 1: PH1995; glycine cleavage system P protein (glycine dehydrogenase) subunit 2: PH1994; glycine cleavage system T protein (aminomethyltransferase): PH1146; glycine cleavage system H protein: PH1317.

## Propanoyl-CoA metabolism, propanoyl-CoA => succinyl-CoA (module M00741, partly present)
1. Propanoyl-CoA => (S)-Methylmalonyl-CoA. Reaction R01859. No gene is listed for this step.
2. (S)-Methylmalonyl-CoA => (R)-Methylmalonyl-CoA. (R)-Methylmalonyl-CoA <=> (S)-Methylmalonyl-CoA (R02765, EC 5.1.99.1). Catalysed by methylmalonyl-CoA/ethylmalonyl-CoA epimerase: PH0272.
3. (R)-Methylmalonyl-CoA <=> Succinyl-CoA (R00833, EC 5.4.99.2). Catalysed by methylmalonyl-CoA mutase, N-terminal domain: PH1306; methylmalonyl-CoA mutase, C-terminal domain: PH0275.

## Further reactions
  Fumarate <=> (S)-Malate. (S)-Malate <=> Fumarate + H2O (R01082, EC 4.2.1.2). Catalysed by fumarate hydratase subunit alpha: PH1683; fumarate hydratase subunit beta: PH1684.
  Acetoacetyl-CoA <=> Acetyl-CoA. 2 Acetyl-CoA <=> CoA + Acetoacetyl-CoA (R00238, EC 2.3.1.9). Catalysed by acetyl-CoA C-acetyltransferase: PH0676.
  Acetyl-CoA <=> Pyruvate. 2 Reduced ferredoxin + Acetyl-CoA + CO2 + 2 H+ <=> 2 Oxidized ferredoxin + Pyruvate + CoA (R01196, EC 1.2.7.1, 1.2.7.11). Catalysed by pyruvate ferredoxin oxidoreductase alpha subunit: PH0684; pyruvate ferredoxin oxidoreductase beta subunit: PH0685; pyruvate ferredoxin oxidoreductase delta subunit: PH0682; 2-oxoglutarate/2-oxoacid ferredoxin oxidoreductase subunit alpha: PH1662, PH1666; 2-oxoglutarate/2-oxoacid ferredoxin oxidoreductase subunit beta: PH1661, PH1665; 2-oxoisovalerate/pyruvate ferredoxin oxidoreductase gamma subunit: PH0678.
  Pyruvate => Phosphoenolpyruvate. ATP + Pyruvate + H2O <=> AMP + Phosphoenolpyruvate + Orthophosphate (R00199, EC 2.7.9.2). Catalysed by pyruvate, water dikinase: PH0092.
  Phosphoenolpyruvate => Oxaloacetate. Orthophosphate + Oxaloacetate <=> H2O + Phosphoenolpyruvate + CO2 (R00345, EC 4.1.1.31). Catalysed by phosphoenolpyruvate carboxylase: PH0016.
  (2S)-Ethylmalonyl-CoA <=> (2R)-Ethylmalonyl-CoA (R09979, EC 5.1.99.1). Catalysed by methylmalonyl-CoA/ethylmalonyl-CoA epimerase: PH0272.
  CO2 + D-Ribulose 1,5-bisphosphate => 3-Phospho-D-glycerate. D-Ribulose 1,5-bisphosphate + CO2 + H2O <=> 2 3-Phospho-D-glycerate (R00024, EC 4.1.1.39). Catalysed by ribulose-bisphosphate carboxylase large chain: PH0939.
  D-Fructose 1,6-bisphosphate => D-Fructose 6-phosphate. D-Fructose 1,6-bisphosphate + H2O <=> D-Fructose 6-phosphate + Orthophosphate (R00762, EC 3.1.3.11). Catalysed by fructose 1,6-bisphosphate aldolase/phosphatase: PH0759.
  D-Erythrose 4-phosphate + Glycerone phosphate => Sedoheptulose 1,7-bisphosphate. Sedoheptulose 1,7-bisphosphate <=> Glycerone phosphate + D-Erythrose 4-phosphate (R01829, EC 4.1.2.13). Catalysed by fructose-bisphosphate aldolase, class I: PH0082.
  Pyruvate => Oxaloacetate. ATP + Pyruvate + HCO3- <=> ADP + Orthophosphate + Oxaloacetate (R00344, EC 6.4.1.1). Catalysed by pyruvate carboxylase subunit B: PH0834.
  Succinyl-CoA <=> 2-Oxoglutarate. 2 Reduced ferredoxin + Succinyl-CoA + CO2 + 2 H+ <=> 2 Oxidized ferredoxin + 2-Oxoglutarate + CoA (R01197, EC 1.2.7.11, 1.2.7.3). Catalysed by 2-oxoglutarate/2-oxoacid ferredoxin oxidoreductase subunit alpha: PH1662, PH1666; 2-oxoglutarate/2-oxoacid ferredoxin oxidoreductase subunit beta: PH1661, PH1665; 2-oxoglutarate ferredoxin oxidoreductase subunit gamma: PH1660, PH1663.
  D-Ribulose 1,5-bisphosphate => 2-Phosphoglycolate + 3-Phospho-D-glycerate. D-Ribulose 1,5-bisphosphate + Oxygen <=> 3-Phospho-D-glycerate + 2-Phosphoglycolate (R03140, EC 4.1.1.39). Catalysed by ribulose-bisphosphate carboxylase large chain: PH0939.
  Glycine => L-Serine. 5,10-Methylenetetrahydrofolate + Glycine + H2O <=> Tetrahydrofolate + L-Serine (R00945, EC 2.1.2.1). Catalysed by glycine hydroxymethyltransferase: PH1654.
  D-Glycerate => 2-Phospho-D-glycerate. D-Glycerate + ATP <=> 2-Phospho-D-glycerate + ADP (R08572, EC 2.7.1.165). Catalysed by glycerate 2-kinase: PH0495.
  (S)-Malate <=> Pyruvate. (S)-Malate + NAD+ <=> Pyruvate + CO2 + NADH + H+ (R00214, EC 1.1.1.38). Catalysed by malate dehydrogenase (oxaloacetate-decarboxylating): PH1275.
  D-Ribose 5-phosphate <=> 5-Phospho-alpha-D-ribose 1-diphosphate. ATP + D-Ribose 5-phosphate <=> AMP + 5-Phospho-alpha-D-ribose 1-diphosphate (R01049, EC 2.7.6.1). Catalysed by ribose-phosphate pyrophosphokinase: PH1923.
  2-Oxoglutarate <=> L-Glutamate. L-Glutamate + NADP+ + H2O <=> 2-Oxoglutarate + Ammonia + NADPH + H+ (R00248, EC 1.4.1.3). Catalysed by glutamate dehydrogenase (NAD(P)+): PH1593.
  D-Glyceraldehyde => D-Glycerate. D-Glyceraldehyde + H2O + Oxidized ferredoxin <=> D-Glycerate + H+ + Reduced ferredoxin (R08571, EC 1.2.7.5). Catalysed by aldehyde:ferredoxin oxidoreductase: PH0028, PH0891, PH0892, PH1019, PH1274.
  alpha-D-Glucose 6-phosphate <=> beta-D-Fructose 6-phosphate (R02740, EC 5.3.1.9). Catalysed by glucose-6-phosphate isomerase, archaeal: PH1956.
  Ammonia => Carbamoyl phosphate. ATP + Ammonia + HCO3- <=> ADP + Carbamoyl phosphate + H2O (R00150, EC 2.7.2.2). Catalysed by carbamate kinase: PH1282.
  Formate => CO2. Formate + NAD+ <=> H+ + CO2 + NADH (R00519, EC 1.17.1.9). Catalysed by formate dehydrogenase major subunit: PH1353.

## Modules complete in this genome
  Serine biosynthesis, glycerate-3P => serine (M00020)
  Glycolysis, core module involving three-carbon compounds (M00002)
  PRPP biosynthesis, ribose-5P => PRPP (M00005)
  Glycolysis (Embden-Meyerhof pathway), glucose => pyruvate (M00001)
  Pentose phosphate pathway, archaea, fructose-6P => ribose-5P (M00580)
  Pyruvate oxidation, pyruvate => acetyl-CoA (M00307)
